One subsystem of Latilactobacillus_curvatus_ELA214060_testmultiplegenomes (TheMEMOLab/SalmonMicrobialGenomeAtlas_SMGA), a genome-scale metabolic model of Latilactobacillus curvatus: 3 reactions and 2 genes.

reaction | equation | compartment | EC | gene rule | PMID
Alanyl Aminopeptidase (Cys-Gly) | L-cysteinylglycine + Water → L-cysteine + Glycine | cytosol | 3.4.11.1, 3.4.11.2, 3.4.11.23 | Latilactobacillus_curvatus_ELA214060__testmultiplegenomes.RAST.CDS.250 | -
Gamma-Glutamylcysteine Synthetase | ATP + L-cysteine + L-glutamate → ADP + gamma-L-Glutamyl-L-cysteine + proton + hydrogenphosphate | cytosol | 6.3.2.2 | Latilactobacillus_curvatus_ELA214060__testmultiplegenomes.RAST.CDS.1228 | -
Glutathione Synthetase | ATP + gamma-L-Glutamyl-L-cysteine + Glycine → ADP + Reduced glutathione + proton + hydrogenphosphate | cytosol | 6.3.2.3 | Latilactobacillus_curvatus_ELA214060__testmultiplegenomes.RAST.CDS.1228 | -

Subsystem: Glutathione metabolism